beta-Alanine metabolism - Salmonella enterica subsp. enterica serovar Heidelberg CFSAN002069
KEGG pathway senh00410
Organism: Salmonella enterica subsp. enterica serovar Heidelberg CFSAN002069 (Prokaryotes > Bacteria > Enterobacteria > Salmonella)
The steps and any description are KEGG's general ones. This genome's genes are matched to them by orthology.
Only part of this genome's gene assignments is listed here.
Class: Metabolism > Metabolism of other amino acids

[Reactions]
* Propenoyl-CoA <=> 3-Hydroxypropionyl-CoA. 3-Hydroxypropionyl-CoA <=> Propenoyl-CoA + H2O (R03045, EC 4.2.1.17). Catalysed by 3-hydroxyacyl-CoA dehydrogenase / enoyl-CoA hydratase / 3-hydroxybutyryl-CoA epimerase: fadJ (CFSAN002069_19905); 3-hydroxyacyl-CoA dehydrogenase / enoyl-CoA hydratase / 3-hydroxybutyryl-CoA epimerase / enoyl-CoA isomerase: fadB (CFSAN002069_12145).
* beta-Alanine <=> 3-Oxopropanoate. beta-Alanine + 2-Oxoglutarate <=> 3-Oxopropanoate + L-Glutamate (R00908, EC 2.6.1.19). Catalysed by 4-aminobutyrate aminotransferase / (S)-3-amino-2-methylpropionate transaminase / 5-aminovalerate transaminase: CFSAN002069_18310.
* beta-Alanine => Pantothenate. ATP + (R)-Pantoate + beta-Alanine <=> AMP + Diphosphate + Pantothenate (R02473, EC 6.3.2.1). Catalysed by pantoate--beta-alanine ligase: panC (CFSAN002069_08240).
* L-Aspartate => beta-Alanine. L-Aspartate <=> beta-Alanine + CO2 (R00489, EC 4.1.1.11). Catalysed by aspartate 1-decarboxylase: CFSAN002069_08245.
* 5,6-Dihydrouracil <=> Uracil. 5,6-Dihydrouracil + NAD+ <=> Uracil + NADH + H+ (R00977, EC 1.3.1.1). Catalysed by dihydropyrimidine dehydrogenase (NAD+) subunit PreT: CFSAN002069_20895; dihydropyrimidine dehydrogenase (NAD+) subunit PreA: CFSAN002069_20890.
* 4-Aminobutyraldehyde => 4-Aminobutanoate. 4-Aminobutyraldehyde + NAD+ + H2O <=> 4-Aminobutanoate + NADH + H+ (R02549, EC 1.2.1.19). Catalysed by aminobutyraldehyde dehydrogenase: CFSAN002069_00975.
